One subsystem of 1549812.0 (lanl/friendlyNets), a genome-scale metabolic model of Massilia sp. BSC265: 32 reactions and 27 genes.
The model file names no subsystems; reactions are grouped by the subsystem or pathway that their identifiers have in BiGG, VMH, KEGG or MetaCyc, so a group may be only a fragment of its pathway.

1. (3R)-3-Hydroxybutanoyl-[acyl-carrier-protein] hydro-lyase, EC 2.3.1.85, 2.3.1.86, 4.2.1.58
   (R)-3-Hydroxyoctanoyl-[acyl-carrier protein] <=> (2E)-Octenoyl-[acp] + H2O  (cytosol)
   Genes: KFI08276.1

2. Octanoyl-[acyl-carrier protein]:malonyl-CoA C-acyltransferase(decarboxylating, oxoacyl- and enoyl-reducing), EC 1.3.1.9, 2.3.1.86
   NADH + H+ + (2E)-Octenoyl-[acp] => NAD + Octanoyl-ACP  (cytosol)
   Genes: KFI08504.1

3. Octanoyl-[acyl-carrier protein]:malonyl-[acyl-carrier-protein] C-acyltransferase (decarboxylating), EC 2.3.1.179, 2.3.1.180, 2.3.1.41
   Octanoyl-ACP + Malonyl-acyl-carrierprotein- => CO2 + 3-oxodecanoyl-acp + ACP  (cytosol)
   Genes: KFI08189.1 or KFI08176.1 or KFI08988.1 or KFI08431.1

4. (3R)-3-Hydroxydecanoyl-[acyl-carrier-protein]:NADP+ oxidoreductase, EC 1.1.1.100, 2.3.1.85, 2.3.1.86
   (R)-3-Hydroxydecanoyl-[acyl-carrier protein] + NADP <=> 3-oxodecanoyl-acp + NADPH + H+  (cytosol)
   Genes: KFI05118.1 or KFI08986.1 or KFI08433.1 or KFI08191.1

5. [Acyl-carrier-protein] acetyltransferase
   hexadecanoyl-acp + CoA + H+ <=> Palmitoyl-CoA + ACP  (cytosol)
   Genes: KFI08985.1 or KFI08434.1

6. Malonyl-CoA:[acyl-carrier-protein] S-malonyltransferase, EC 2.3.1.39, 2.3.1.85, 2.3.1.86
   H+ + Malonyl-CoA + ACP <=> CoA + Malonyl-acyl-carrierprotein-  (cytosol)
   Genes: KFI08178.1 or KFI08987.1 or KFI08432.1 or KFI05155.1 or KFI08179.1 or KFI08985.1 or KFI08434.1

7. butyryl-[acyl-carrier protein]:malonyl-[acyl-carrier-protein] C-acyltransferase (decarboxylating), EC 2.3.1.179, 2.3.1.180, 2.3.1.41
   Butyryl-ACP + Malonyl-acyl-carrierprotein- => 3-Oxohexanoyl-[acp] + CO2 + ACP  (cytosol)
   Genes: KFI08189.1 or KFI08176.1 or KFI08192.1 or KFI08988.1 or KFI08431.1

8. (3R)-3-Hydroxyhexanoyl-[acyl-carrier-protein]:NADP+ oxidoreductase, EC 1.1.1.100, 2.3.1.85, 2.3.1.86
   D-3-Hydroxyhexanoyl-[acp] + NADP <=> NADPH + 3-Oxohexanoyl-[acp]  (cytosol)
   Genes: KFI05118.1 or KFI08986.1 or KFI08433.1 or KFI08191.1

9. acetyl-CoA:[acyl-carrier-protein] S-acetyltransferase, EC 2.3.1.179, 2.3.1.180, 2.3.1.38
   Acetyl-CoA + ACP <=> CoA + Acetyl-ACP  (cytosol)
   Genes: KFI08178.1 or KFI08987.1 or KFI08432.1 or KFI05155.1 or KFI08179.1

10. Acyl-[acyl-carrier-protein]:malonyl-[acyl-carrier-protein] C-acyltransferase (decarboxylating), EC 2.3.1.179, 2.3.1.180, 2.3.1.41
   Acetyl-ACP + Malonyl-acyl-carrierprotein- => CO2 + Acetoacetyl-ACP + ACP  (cytosol)
   Genes: KFI08189.1 or KFI08176.1 or KFI08192.1 or KFI08988.1 or KFI08431.1

11. (3R)-3-Hydroxybutanoyl-[acyl-carrier protein]:NADP+ oxidoreductase, EC 1.1.1.100, 2.3.1.85, 2.3.1.86
   NADP + (R)-3-Hydroxybutanoyl-[acyl-carrier protein] <=> NADPH + Acetoacetyl-ACP  (cytosol)
   Genes: KFI05118.1 or KFI08986.1 or KFI08433.1 or KFI08191.1

12. hexanoyl-[acyl-carrier protein]:malonyl-[acyl-carrier-protein] C-acyltransferase (decarboxylating), EC 2.3.1.179, 2.3.1.180, 2.3.1.41
   Hexanoyl-ACP + H+ + Malonyl-acyl-carrierprotein- => 3-oxooctanoyl-acp + CO2 + ACP  (cytosol)
   Genes: KFI08189.1 or KFI08176.1 or KFI08192.1 or KFI08988.1 or KFI08431.1

13. (3R)-3-Hydroxyoctanoyl-[acyl-carrier-protein]:NADP+ oxidoreductase, EC 1.1.1.100, 2.3.1.85, 2.3.1.86
   NADP + (R)-3-Hydroxyoctanoyl-[acyl-carrier protein] <=> NADPH + H+ + 3-oxooctanoyl-acp  (cytosol)
   Genes: KFI05118.1 or KFI08986.1 or KFI08433.1 or KFI08191.1

14. FabH, EC 2.3.1.180
   Acetyl-CoA + Malonyl-acyl-carrierprotein- => Acetoacetyl-ACP + CoA + CO2  (cytosol)
   Genes: KFI08435.1 or KFI05170.1 or KFI08984.1

15. Decanoyl-[acyl-carrier protein]:malonyl-[acyl-carrier-protein] C-acyltransferase (decarboxylating), EC 2.3.1.179, 2.3.1.180, 2.3.1.41
   Decanoyl-ACP + Malonyl-acyl-carrierprotein- => 3-oxododecanoyl-acp + CO2 + ACP  (cytosol)
   Genes: KFI08189.1 or KFI08176.1 or KFI08988.1 or KFI08431.1

16. (3R)-3-Hydroxydodecanoyl-[acyl-carrier-protein]:NADP+ oxidoreductase, EC 1.1.1.100, 2.3.1.85, 2.3.1.86
   D-3-Hydroxydodecanoyl-[acp] + NADP <=> NADPH + 3-oxododecanoyl-acp  (cytosol)
   Genes: KFI05118.1 or KFI08986.1 or KFI08433.1

17. dodecanoyl-[acyl-carrier-protein]:malonyl-[acyl-carrier-protein] C-acyltransferase (decarboxylating), EC 2.3.1.179, 2.3.1.180, 2.3.1.41
   Dodecanoyl-ACP + Malonyl-acyl-carrierprotein- => 3-oxotetradecanoyl-acp + CO2 + ACP  (cytosol)
   Genes: KFI08189.1 or KFI08176.1 or KFI08988.1 or KFI08431.1

18. (3R)-3-Hydroxytetradecanoyl-[acyl-carrier-protein]:NADP+ oxidoreductase, EC 1.1.1.100, 2.3.1.85, 2.3.1.86
   NADP + HMA <=> NADPH + 3-oxotetradecanoyl-acp  (cytosol)
   Genes: KFI05118.1 or KFI08986.1 or KFI08433.1

19. Tetradecanoyl-[acyl-carrier protein]:malonyl-[acyl-carrier-protein] C-acyltransferase (decarboxylating), EC 2.3.1.179, 2.3.1.180, 2.3.1.41
   Myristoyl-ACP + Malonyl-acyl-carrierprotein- => CO2 + 3-oxohexadecanoyl-acp + ACP  (cytosol)
   Genes: KFI08189.1 or KFI08176.1 or KFI08192.1 or KFI08988.1 or KFI08431.1

20. (3R)-3-Hydroxypalmitoyl-[acyl-carrier-protein]:NADP+ oxidoreductase, EC 1.1.1.100, 2.3.1.85, 2.3.1.86
   R-3-hydroxypalmitoyl-acyl-carrierprotein- + NADP <=> 3-oxohexadecanoyl-acp + NADPH  (cytosol)
   Genes: KFI05118.1 or KFI08986.1 or KFI08433.1 or KFI08191.1

21. (3R)-3-Hydroxybutanoyl-[acyl-carrier-protein] hydro-lyase, EC 4.2.1.58
   (R)-3-Hydroxybutanoyl-[acyl-carrier protein] <=> But-2-enoyl-[acyl-carrier protein] + H2O  (cytosol)
   Genes: KFI08276.1

22. Butyryl-[acyl-carrier protein]:malonyl-CoA C-acyltransferase(decarboxylating, oxoacyl- and enoyl-reducing), EC 1.3.1.9, 2.3.1.86
   NADH + 2 H+ + But-2-enoyl-[acyl-carrier protein] => NAD + Butyryl-ACP  (cytosol)
   Genes: KFI08504.1

23. Decanoyl-[acyl-carrier protein]:malonyl-CoA C-acyltransferase(decarboxylating, oxoacyl- and enoyl-reducing), EC 1.3.1.9, 2.3.1.86
   (2E)-Decenoyl-[acp] + NADH + 2 H+ => NAD + Decanoyl-ACP  (cytosol)
   Genes: KFI08504.1

24. (3R)-3-Hydroxybutanoyl-[acyl-carrier-protein] hydro-lyase, EC 2.3.1.85, 2.3.1.86, 4.2.1.58
   D-3-Hydroxyhexanoyl-[acp] <=> (2E)-Hexenoyl-[acp] + H2O  (cytosol)
   Genes: KFI08276.1

25. Hexanoyl-[acyl-carrier protein]:malonyl-CoA C-acyltransferase(decarboxylating, oxoacyl- and enoyl-reducing), EC 1.3.1.9, 2.3.1.86
   NADH + H+ + (2E)-Hexenoyl-[acp] => NAD + Hexanoyl-ACP  (cytosol)
   Genes: KFI08504.1

26. Palmitate:CoA ligase (AMP-forming), EC 6.2.1.3
   ATP + CoA + Palmitate => PPi + AMP + H+ + Palmitoyl-CoA  (cytosol)
   Genes: KFI06188.1 or KFI05148.1 or KFI06189.1 or KFI08572.1

27. (3R)-3-Hydroxybutanoyl-[acyl-carrier-protein] hydro-lyase, EC 2.3.1.85, 2.3.1.86, 4.2.1.58
   D-3-Hydroxydodecanoyl-[acp] <=> H2O + (2E)-Dodecenoyl-[acp]  (cytosol)
   Genes: KFI08276.1

28. Dodecanoyl-[acyl-carrier protein]:malonyl-CoA C-acyltransferase(decarboxylating, oxoacyl- and enoyl-reducing), EC 1.3.1.9, 2.3.1.86
   (2E)-Dodecenoyl-[acp] + NADH + 2 H+ => Dodecanoyl-ACP + NAD  (cytosol)
   Genes: KFI08504.1

29. Acetyl-CoA:carbon-dioxide ligase (ADP-forming), EC 6.4.1.2
   ATP + Acetyl-CoA + H2CO3 => ADP + Phosphate + H+ + Malonyl-CoA  (cytosol)
   Genes: KFI05693.1 or KFI06853.1

30. Tetradecanoyl-[acyl-carrier protein]:malonyl-CoA C-acyltransferase(decarboxylating, oxoacyl- and enoyl-reducing), EC 1.3.1.9, 2.3.1.86
   (2E)-Tetradecenoyl-[acp] + NADH + 2 H+ => NAD + Myristoyl-ACP  (cytosol)
   Genes: KFI08504.1

31. (3R)-3-Hydroxypalmitoyl-[acyl-carrier-protein] hydro-lyase, EC 2.3.1.85, 2.3.1.86, 4.2.1.61
   R-3-hydroxypalmitoyl-acyl-carrierprotein- <=> H2O + (2E)-Hexadecenoyl-[acp]  (cytosol)
   Genes: KFI08276.1

32. Hexadecanoyl-[acyl-carrier protein]:malonyl-CoA C-acyltransferase(decarboxylating, oxoacyl- and enoyl-reducing), EC 1.3.1.9, 2.3.1.86
   (2E)-Hexadecenoyl-[acp] + NADH + H+ => NAD + hexadecanoyl-acp  (cytosol)
   Genes: KFI08504.1

Subsystem: Fatty acid biosynthesis